One subsystem of SRR22360839_bin.14 (ParkinsonLab/Chicken_microbiome), a genome-scale metabolic model of an organism or community that the file does not name: 3 reactions.

- ATP + CoA + Acetate => H+ + AMP + PPi + Acetyl-CoA in the cytosol. Acetate:CoA ligase (AMP-forming) (EC 6.2.1.1), no gene assigned. KEGG R00235; MetaNetX MNXR95413.
- ATP + Acetate => PPi + Acetyl adenylate in the cytosol. ATP:acetate adenylyltransferase (EC 6.2.1.1), no gene assigned. KEGG R00316; MetaNetX MNXR105307.
- CoA + Acetyl adenylate => H+ + AMP + Acetyl-CoA in the cytosol. acetyl adenylate:CoA acetyltransferase (EC 6.2.1.1), no gene assigned. KEGG R00236; MetaNetX MNXR105304.

Subsystem: L-isoleucine biosynthesis V